# Mismatch repair - Mycoplasma capricolum subsp. capripneumoniae ILRI181
KEGG pathway mcar03430
Organism: Mycoplasma capricolum subsp. capripneumoniae ILRI181 (Prokaryotes > Bacteria > Mycoplasmatota > Mycoplasma)
The steps and any description are KEGG's general ones. This genome's genes are matched to them by orthology.
Class: Genetic Information Processing > Replication and repair

Genes:
- pcrA (MCCPILRI181_00836): ATP-dependent DNA helicase PcrA [K03657; EC 5.6.2.4]
- xseA (MCCPILRI181_00071): Exodeoxyribonuclease 7 large subunit [K03601; EC 3.1.11.6]
- xseB (MCCPILRI181_00070): Exodeoxyribonuclease 7 small subunit [K03602; EC 3.1.11.6]
- ssb_1 (MCCPILRI181_00026): Single-stranded DNA-binding protein ssb [K03111]
- ssb_2 (MCCPILRI181_00326): Single-stranded DNA-binding protein ssb [K03111]
- dnaE (MCCPILRI181_00748): DNA polymerase III subunit alpha [K02337; EC 2.7.7.7]
- polC (MCCPILRI181_00411): DNA polymerase III PolC-type [K03763; EC 2.7.7.7]
- dnaN (MCCPILRI181_00002): DNA polymerase III subunit beta [K02338; EC 2.7.7.7]
- dnaX (MCCPILRI181_00008): DNA polymerase III subunit tau [K02343; EC 2.7.7.7]
- MCCPILRI181_00905: DNA polymerase III subunit delta [K02340; EC 2.7.7.7]
- MCCPILRI181_00011: DNA polymerase III subunit delta' [K02341; EC 2.7.7.7]
- ligA (MCCPILRI181_00831): DNA ligase [K01972; EC 6.5.1.2]
- dpnM (MCCPILRI181_00428): Modification methylase DpnIIA [K06223; EC 2.1.1.72]
- MCCPILRI181_00352: D12 class N6 adenine-specific DNA methyltransferase [K06223; EC 2.1.1.72]
